Hyphomicrobium-nitrativorans (paromita98/RECONSTRUCTION-OF-GENOME-SCALE-METABOLIC-MODEL): purine deoxyribonucleosides salvage
Organism: Hyphomicrobium nitrativorans
16 reactions and 3 genes.

- ATP + 2'-Deoxy-5-hydroxymethylcytidine-5'-diphosphate ⇌ ADP + 2'-Deoxy-5-hydroxymethylcytidine-5'-triphosphate in the cytosol. ATP:2'-deoxy-5-hydroxymethylcytidine-5'-diphosphate phosphotransferase (EC 2.7.4.6), encoded by NC_022997_1_1371364_1371774. KEGG R00139; MetaNetX MNXR106405.
- ADP + 2'-Deoxy-5-hydroxymethylcytidine-5'-diphosphate ⇌ H+ + ATP + 5-Hydroxymethyldeoxycytidylate in the cytosol. ATP:5-hydroxymethyldeoxycytidylate phosphotransferase (EC 2.7.4.13, 2.7.4.12), encoded by NC_022997_1_2351619_2351011. KEGG R00140; MetaNetX MNXR106406.
- ATP + UDP ⇌ ADP + UTP in the cytosol. ATP:UDP phosphotransferase (EC 2.7.4.6), encoded by NC_022997_1_1371364_1371774. KEGG R00156; MetaNetX MNXR101935.
- ATP + GDP ⇌ ADP + GTP in the cytosol. ATP:GDP phosphotransferase (EC 2.7.4.6), encoded by NC_022997_1_1371364_1371774. KEGG R00330; MetaNetX MNXR96119.
- ATP + NDP ⇌ ADP + NTP in the cytosol. ATP:nucleoside-diphosphate phosphotransferase (EC 2.7.4.6), encoded by NC_022997_1_1371364_1371774. KEGG R00331; MetaNetX MNXR106478.
- ATP + CDP ⇌ ADP + CTP in the cytosol. ATP:CDP phosphotransferase (EC 2.7.4.6), encoded by NC_022997_1_1371364_1371774. KEGG R00570; MetaNetX MNXR101936.
- ATP + IDP ⇌ ADP + ITP in the cytosol. ATP:IDP phosphotransferase (EC 2.7.4.6), encoded by NC_022997_1_1371364_1371774. KEGG R00722; MetaNetX MNXR101941.
- H+ + ATP + dAMP ⇌ ADP + dADP in the cytosol. ATP:dAMP phosphotransferase (EC 2.7.4.3), encoded by NC_022997_1_2351619_2351011 or NC_022997_1_2912973_2912401. KEGG R01547; MetaNetX MNXR96117.
- ATP + dADP ⇌ ADP + dATP in the cytosol. ATP:dADP phosphotransferase (EC 2.7.4.6), encoded by NC_022997_1_1371364_1371774. KEGG R01137; MetaNetX MNXR101940.
- H+ + ATP + dGMP ⇌ ADP + dGDP in the cytosol. ATP:(d)GMP phosphotransferase (EC 2.7.4.8), encoded by NC_022997_1_2351619_2351011. KEGG R02090; MetaNetX MNXR97320.
- ATP + dGDP ⇌ ADP + dGTP in the cytosol. ATP:dGDP phosphotransferase (EC 2.7.4.6), encoded by NC_022997_1_1371364_1371774. KEGG R01857; MetaNetX MNXR96118.
- H+ + ATP + dTMP ⇌ ADP + dTDP in the cytosol. ATP:dTMP phosphotransferase (EC 2.7.4.13, 2.7.4.12), encoded by NC_022997_1_2351619_2351011. KEGG R02094; MetaNetX MNXR97804.
- ATP + dTDP ⇌ ADP + TTP in the cytosol. ATP:dTDP phosphotransferase (EC 2.7.4.6), encoded by NC_022997_1_1371364_1371774. KEGG R02093; MetaNetX MNXR101937.
- ATP + dCDP ⇌ ADP + dCTP in the cytosol. ATP:dCDP phosphotransferase (EC 2.7.4.6), encoded by NC_022997_1_1371364_1371774. KEGG R02326; MetaNetX MNXR101939.
- ATP + dUDP ⇌ ADP + dUTP in the cytosol. ATP:dUDP phosphotransferase (EC 2.7.4.6), encoded by NC_022997_1_1371364_1371774. KEGG R02331; MetaNetX MNXR101938.
- ATP + dIDP ⇌ ADP + dITP in the cytosol. ATP:dIDP phosphotransferase (EC 2.7.4.6), encoded by NC_022997_1_1371364_1371774. KEGG R03530; MetaNetX MNXR101934.